Model Exported from COBRA Toolbox (emilpaulitz/PCM), a genome-scale metabolic model of Arabidopsis thaliana: subsystems with one or two reactions (part 1 of 2)

1. L-glutamate:ferredoxin oxidoreductase (transaminating), EC 1.4.7.1
   alpha-Ketoglutarate, 2-Oxoglutarate + Glutamine + 2 H+, proton + 2 Reduced ferredoxin → 2 Glutamate + 2 Oxidized ferredoxin  (chloroplast)
   Genes: LOC119984320 or LOC119992974 or LOC120003889 or lcl_NC_052234.1_prot_XP_038695759.1_1014 or lcl_NC_052234.1_prot_XP_038695768.1_1015 or lcl_NC_052234.1_prot_XP_038695775.1_1016 or lcl_NC_052236.1_prot_XP_038701775.1_1066 or lcl_NC_052236.1_prot_XP_038701776.1_1067 or lcl_NC_052239.1_prot_XP_038708960.1_62 or lcl_NC_052239.1_prot_XP_038708961.1_63 or lcl_NC_052239.1_prot_XP_038708962.1_64 or lcl_NC_052249.1_prot_XP_038684116.1_1848 or lcl_NC_052249.1_prot_XP_038684117.1_1849 or lcl_NC_052249.1_prot_XP_038684118.1_1850
Subsystem: MetaCyc:L-glutamate biosynthesis V

1. L-glutamate:ferredoxin oxidoreductase (transaminating), EC 1.4.7.1
   alpha-Ketoglutarate, 2-Oxoglutarate + Glutamine + 2 H+, proton + 2 Reduced ferredoxin → 2 Glutamate + 2 Oxidized ferredoxin  (chloroplast)
   Genes: LOC119984320 or LOC119992974 or LOC120003889 or lcl_NC_052234.1_prot_XP_038695759.1_1014 or lcl_NC_052234.1_prot_XP_038695768.1_1015 or lcl_NC_052234.1_prot_XP_038695775.1_1016 or lcl_NC_052236.1_prot_XP_038701775.1_1066 or lcl_NC_052236.1_prot_XP_038701776.1_1067 or lcl_NC_052239.1_prot_XP_038708960.1_62 or lcl_NC_052239.1_prot_XP_038708961.1_63 or lcl_NC_052239.1_prot_XP_038708962.1_64 or lcl_NC_052249.1_prot_XP_038684116.1_1848 or lcl_NC_052249.1_prot_XP_038684117.1_1849 or lcl_NC_052249.1_prot_XP_038684118.1_1850
2. Gln synthetase, EC 6.3.1.2
   Adenosine 5-triphosphate + Ammonia + Glutamate → Adenosine 5-diphosphate + Orthophosphate + Glutamine + H+, proton  (chloroplast)
   Genes: LOC120012169 or LOC120014708 or lcl_NC_052234.1_prot_XP_038697118.1_309 or lcl_NC_052234.1_prot_XP_038697930.1_523 or lcl_NC_052236.1_prot_XP_038701364.1_308 or lcl_NC_052244.1_prot_XP_038719395.1_2499 or lcl_NC_052244.1_prot_XP_038719396.1_2500 or lcl_NC_052245.1_prot_XP_038722669.1_1589 or lcl_NC_052247.1_prot_XP_038678917.1_876
Subsystem: MetaCyc:ammonia assimilation cycle II

1. L-glutamate:ferredoxin oxidoreductase (transaminating), EC 1.4.7.1
   alpha-Ketoglutarate, 2-Oxoglutarate + Glutamine + 2 H+, proton + 2 Reduced ferredoxin → 2 Glutamate + 2 Oxidized ferredoxin  (chloroplast)
   Genes: LOC119984320 or LOC119992974 or LOC120003889 or lcl_NC_052234.1_prot_XP_038695759.1_1014 or lcl_NC_052234.1_prot_XP_038695768.1_1015 or lcl_NC_052234.1_prot_XP_038695775.1_1016 or lcl_NC_052236.1_prot_XP_038701775.1_1066 or lcl_NC_052236.1_prot_XP_038701776.1_1067 or lcl_NC_052239.1_prot_XP_038708960.1_62 or lcl_NC_052239.1_prot_XP_038708961.1_63 or lcl_NC_052239.1_prot_XP_038708962.1_64 or lcl_NC_052249.1_prot_XP_038684116.1_1848 or lcl_NC_052249.1_prot_XP_038684117.1_1849 or lcl_NC_052249.1_prot_XP_038684118.1_1850
2. Gln synthetase, EC 6.3.1.2
   Adenosine 5-triphosphate + Ammonia + Glutamate → Adenosine 5-diphosphate + Orthophosphate + Glutamine + H+, proton  (chloroplast)
   Genes: LOC120012169 or LOC120014708 or lcl_NC_052234.1_prot_XP_038697118.1_309 or lcl_NC_052234.1_prot_XP_038697930.1_523 or lcl_NC_052236.1_prot_XP_038701364.1_308 or lcl_NC_052244.1_prot_XP_038719395.1_2499 or lcl_NC_052244.1_prot_XP_038719396.1_2500 or lcl_NC_052245.1_prot_XP_038722669.1_1589 or lcl_NC_052247.1_prot_XP_038678917.1_876
Subsystem: MetaCyc:glutamate-glutamine shuttle

1. L-glutamate:NAD+ oxidoreductase (transaminating), EC 1.4.1.14
   Nicotinamide adenine dinucleotide - reduced + alpha-Ketoglutarate, 2-Oxoglutarate + Glutamine + H+, proton → Nicotinamide adenine dinucleotide + 2 Glutamate  (chloroplast)
   Genes: lcl_NC_052239.1_prot_XP_038708960.1_62 or lcl_NC_052239.1_prot_XP_038708961.1_63 or lcl_NC_052239.1_prot_XP_038708962.1_64 or lcl_NC_052249.1_prot_XP_038684116.1_1848 or lcl_NC_052249.1_prot_XP_038684117.1_1849 or lcl_NC_052249.1_prot_XP_038684118.1_1850
Subsystem: MetaCyc:L-glutamate biosynthesis IV

1. L-glutamate:NAD+ oxidoreductase (transaminating), EC 1.4.1.14
   Nicotinamide adenine dinucleotide - reduced + alpha-Ketoglutarate, 2-Oxoglutarate + Glutamine + H+, proton → Nicotinamide adenine dinucleotide + 2 Glutamate  (chloroplast)
   Genes: lcl_NC_052239.1_prot_XP_038708960.1_62 or lcl_NC_052239.1_prot_XP_038708961.1_63 or lcl_NC_052239.1_prot_XP_038708962.1_64 or lcl_NC_052249.1_prot_XP_038684116.1_1848 or lcl_NC_052249.1_prot_XP_038684117.1_1849 or lcl_NC_052249.1_prot_XP_038684118.1_1850
2. Gln synthetase, EC 6.3.1.2
   Adenosine 5-triphosphate + Ammonia + Glutamate → Adenosine 5-diphosphate + Orthophosphate + Glutamine + H+, proton  (chloroplast)
   Genes: LOC120012169 or LOC120014708 or lcl_NC_052234.1_prot_XP_038697118.1_309 or lcl_NC_052234.1_prot_XP_038697930.1_523 or lcl_NC_052236.1_prot_XP_038701364.1_308 or lcl_NC_052244.1_prot_XP_038719395.1_2499 or lcl_NC_052244.1_prot_XP_038719396.1_2500 or lcl_NC_052245.1_prot_XP_038722669.1_1589 or lcl_NC_052247.1_prot_XP_038678917.1_876
Subsystem: MetaCyc:ammonia assimilation cycle I

1. glutathione:NADP+ oxidoreductase, EC 1.8.1.7
   Nicotinamide adenine dinucleotide phosphate - reduced + H+, proton + Glutathione disulfide → Nicotinamide adenine dinucleotide phosphate + 2 Glutathione  (chloroplast)
   Genes: LOC120007672
2. glutathione:hydrogen-peroxide oxidoreductase, EC 1.11.1.9
   Hydrogen peroxide + 2 Glutathione → 2 H2O, water + Glutathione disulfide  (chloroplast)
   Genes: GPX7
   Note: Imported from aragem model, gpr from Uniprot
Subsystem: MetaCyc:glutathione-peroxide redox reactions

1. acetaldehyde:NAD+ oxidoreductase, EC 1.2.1.3, 1.2.1.5
   H2O, water + Nicotinamide adenine dinucleotide + Acetaldehyde → Nicotinamide adenine dinucleotide - reduced + Acetate + 2 H+, proton  (chloroplast)
   Genes: ALDH3I1
   Note: Imported from aragem model, gpr from Uniprot
2. Acetate:CoA ligase (AMP-forming), EC 6.2.1.1
   Adenosine 5-triphosphate + Coenzyme A + Acetate → Diphosphate, Pyrophosphate + Adenosine 5-monophosphate + [FA0705] CoA 2:0 [Acetyl coenzyme A]  (chloroplast)
   Genes: LOC119993640 or LOC120011548
Subsystem: MetaCyc:ethanol degradation II

1. L-glutamine amidohydrolase, EC 1.4.7.1, 2.6.1.85, 6.3.4.2, 6.3.5.5
   H2O, water + Glutamine → Ammonia + Glutamate  (chloroplast)
   Genes: lcl_NC_052234.1_prot_XP_038695759.1_1014 or lcl_NC_052234.1_prot_XP_038695768.1_1015 or lcl_NC_052234.1_prot_XP_038695775.1_1016 or lcl_NC_052236.1_prot_XP_038701775.1_1066 or lcl_NC_052236.1_prot_XP_038701776.1_1067 or lcl_NC_052239.1_prot_XP_038708960.1_62 or lcl_NC_052239.1_prot_XP_038708961.1_63 or lcl_NC_052239.1_prot_XP_038708962.1_64 or lcl_NC_052249.1_prot_XP_038684116.1_1848 or lcl_NC_052249.1_prot_XP_038684117.1_1849 or lcl_NC_052249.1_prot_XP_038684118.1_1850
Subsystem: MetaCyc:L-glutamine degradation I

1. L-alanine:2-oxoglutarate aminotransferase, EC 2.6.1.2
   alpha-Ketoglutarate, 2-Oxoglutarate + L-Alanine ⇌ Pyruvate + Glutamate  (chloroplast)
   Genes: lcl_NC_052237.1_prot_XP_038703616.1_1180 or lcl_NC_052237.1_prot_XP_038703617.1_1181
Subsystem: MetaCyc:L-alanine biosynthesis II

1. L-alanine:2-oxoglutarate aminotransferase, EC 2.6.1.2
   alpha-Ketoglutarate, 2-Oxoglutarate + L-Alanine ⇌ Pyruvate + Glutamate  (chloroplast)
   Genes: lcl_NC_052237.1_prot_XP_038703616.1_1180 or lcl_NC_052237.1_prot_XP_038703617.1_1181
2. L-glutamate:NAD+ oxidoreductase (deaminating), EC 1.4.1.14, 1.4.1.2, 1.4.1.3
   H2O, water + Nicotinamide adenine dinucleotide + Glutamate ⇌ Nicotinamide adenine dinucleotide - reduced + Ammonia + alpha-Ketoglutarate, 2-Oxoglutarate + H+, proton  (chloroplast)
   Genes: GLT1
   Note: Imported from aragem model, gpr from Uniprot
Subsystem: MetaCyc:L-alanine degradation II (to D-lactate)

1. L-alanine:2-oxoglutarate aminotransferase, EC 2.6.1.2
   alpha-Ketoglutarate, 2-Oxoglutarate + L-Alanine ⇌ Pyruvate + Glutamate  (chloroplast)
   Genes: lcl_NC_052237.1_prot_XP_038703616.1_1180 or lcl_NC_052237.1_prot_XP_038703617.1_1181
Subsystem: MetaCyc:L-alanine degradation III

1. superoxide:superoxide oxidoreductase, EC 1.15.1.1
   2 H+, proton + 2 Superoxide ⇌ O2, oxygen + Hydrogen peroxide  (chloroplast)
   Genes: LOC119984554 or LOC119989155 or LOC120001524 or LOC120001674
2. hydrogen-peroxide:hydrogen-peroxide oxidoreductase, EC 1.11.1.21, 1.11.1.6
   2 Hydrogen peroxide → 2 H2O, water + O2, oxygen  (chloroplast)
   Note: Imported from aragem model, gpr from Uniprot
Subsystem: MetaCyc:superoxide radicals degradation

1. (S)-malate:NAD+ oxidoreductase, EC 1.1.1.37
   Nicotinamide adenine dinucleotide + Malate ⇌ Nicotinamide adenine dinucleotide - reduced + Oxaloacetate + H+, proton  (chloroplast)
   Genes: LOC119980912 or LOC120016968
Subsystem: MetaCyc:malate-oxaloacetate shuttle I

1. (S)-malate:NAD+ oxidoreductase, EC 1.1.1.37
   Nicotinamide adenine dinucleotide + Malate ⇌ Nicotinamide adenine dinucleotide - reduced + Oxaloacetate + H+, proton  (chloroplast)
   Genes: LOC119980912 or LOC120016968
2. (S)-malate:NADP+ oxidoreductase, EC 1.1.1.82
   Nicotinamide adenine dinucleotide phosphate + Malate ⇌ Nicotinamide adenine dinucleotide phosphate - reduced + Oxaloacetate + H+, proton  (chloroplast)
   Genes: LOC119988885 or lcl_NC_052252.1_prot_XP_038690046.1_2968
Subsystem: MetaCyc:malate-oxaloacetate shuttle II

1. L-Aspartate:2-oxoglutarate aminotransferase, EC 2.6.1.1
   alpha-Ketoglutarate, 2-Oxoglutarate + Aspartate ⇌ Glutamate + Oxaloacetate  (chloroplast)
   Genes: LOC119993178 or LOC119997355 or lcl_NC_052235.1_prot_XP_038700229.1_145 or lcl_NC_052254.1_prot_XP_038696101.1_1814 or lcl_NC_052254.1_prot_XP_038696102.1_1813 or lcl_NC_052254.1_prot_XP_038696103.1_1816 or lcl_NC_052254.1_prot_XP_038696104.1_1815 or lcl_NC_052254.1_prot_XP_038696105.1_1817
Subsystem: MetaCyc:L-aspartate biosynthesis

1. L-Aspartate:2-oxoglutarate aminotransferase, EC 2.6.1.1
   alpha-Ketoglutarate, 2-Oxoglutarate + Aspartate ⇌ Glutamate + Oxaloacetate  (chloroplast)
   Genes: LOC119993178 or LOC119997355 or lcl_NC_052235.1_prot_XP_038700229.1_145 or lcl_NC_052254.1_prot_XP_038696101.1_1814 or lcl_NC_052254.1_prot_XP_038696102.1_1813 or lcl_NC_052254.1_prot_XP_038696103.1_1816 or lcl_NC_052254.1_prot_XP_038696104.1_1815 or lcl_NC_052254.1_prot_XP_038696105.1_1817
Subsystem: MetaCyc:L-aspartate degradation I

1. ATP:L-aspartate 4-phosphotransferase, EC 2.7.2.4
   Adenosine 5-triphosphate + Aspartate → Adenosine 5-diphosphate + Aspartyl-4-phosphate  (chloroplast)
   Genes: LOC119980041 or LOC119992294 or LOC119997638 or LOC120010977 or lcl_NC_052243.1_prot_XP_038717886.1_65 or lcl_NC_052243.1_prot_XP_038717887.1_66 or lcl_NC_052253.1_prot_XP_038694928.1_1189
2. L-Aspartate-4-semialdehyde:NADP+ oxidoreductase (phosphorylating), EC 1.2.1.11
   Nicotinamide adenine dinucleotide phosphate + Orthophosphate + Aspartate 4-semialdehyde ⇌ Nicotinamide adenine dinucleotide phosphate - reduced + H+, proton + Aspartyl-4-phosphate  (chloroplast)
   Genes: LOC119994216
Subsystem: MetaCyc:L-homoserine biosynthesis

1. acetyl-CoA:L-serine O-acetyltransferase, EC 2.3.1.30
   [FA0705] CoA 2:0 [Acetyl coenzyme A] + Serine → Coenzyme A + O-Acetyl-L-serine  (chloroplast)
   Genes: LOC119988624
2. O3-acetyl-L-serine:hydrogen-sulfide 2-amino-2-carboxyethyltransferase;, EC 2.5.1.47
   Hydrosulfide + O-Acetyl-L-serine → Acetate + Cysteine  (chloroplast)
   Genes: LOC119981288 or LOC119996290
Subsystem: MetaCyc:L-cysteine biosynthesis I

1. L-Phenylalanine:2-oxoglutarate aminotransferase, EC 2.6.1.1, 2.6.1.9
   alpha-Ketoglutarate, 2-Oxoglutarate + Phenylalanine ⇌ Glutamate + Phenylpyruvate  (chloroplast)
   Genes: lcl_NC_052235.1_prot_XP_038700229.1_145 or lcl_NC_052254.1_prot_XP_038696101.1_1814 or lcl_NC_052254.1_prot_XP_038696102.1_1813 or lcl_NC_052254.1_prot_XP_038696103.1_1816 or lcl_NC_052254.1_prot_XP_038696104.1_1815 or lcl_NC_052254.1_prot_XP_038696105.1_1817
Subsystem: MetaCyc:L-phenylalanine degradation III

1. sn-Glycerol-3-phosphate:NAD+ 2-oxidoreductase, EC 1.1.1.8
   Nicotinamide adenine dinucleotide - reduced + H+, proton + Dihydroxyacetone phosphate → Nicotinamide adenine dinucleotide + sn-Glycerol 3-phosphate  (chloroplast)
   Genes: lcl_NC_052237.1_prot_XP_038704430.1_1844 or lcl_NC_052242.1_prot_XP_038716429.1_859
Subsystem: MetaCyc:glycerol-3-phosphate shuttle

1. L-glutamate:L-cysteine gamma-ligase (ADP-forming), EC 6.3.2.2
   Adenosine 5-triphosphate + Glutamate + Cysteine → Adenosine 5-diphosphate + Orthophosphate + gamma-L-Glutamyl-L-cysteine  (chloroplast)
   Genes: lcl_NC_052251.1_prot_XP_038687485.1_643
2. gamma-L-glutamyl-L-cysteine:glycine ligase (ADP-forming), EC 6.3.2.3
   Adenosine 5-triphosphate + Glycine + gamma-L-Glutamyl-L-cysteine → Adenosine 5-diphosphate + Orthophosphate + Glutathione + 2 H+, proton  (chloroplast)
   Genes: GSH2
   Note: Imported from aragem model, gpr from Uniprot
Subsystem: MetaCyc:glutathione biosynthesis

1. Propanoate:CoA ligase (AMP-forming), EC 6.2.1.1
   Adenosine 5-triphosphate + Coenzyme A + 4 H+, proton + Propanoate → Diphosphate, Pyrophosphate + Adenosine 5-monophosphate + Propanoyl-CoA  (chloroplast)
   Genes: LOC119993640 or LOC120011548
Subsystem: MetaCyc:beta-alanine biosynthesis II

1. D-Fructose 6-phosphate:D-glyceraldehyde-3-phosphate glycolaldehyde transferase, EC 2.2.1.1
   D-Fructose 6-phosphate + Glyceraldehyde 3-phosphate ⇌ 2 H+, proton + Xylulose 5-phosphate + Erythrose 4-phosphate  (chloroplast)
   Genes: LOC119982454 or LOC119984335 or lcl_NC_052248.1_prot_XP_038681762.1_840 or lcl_NC_052249.1_prot_XP_038684162.1_544
2. D-Ribulose-5-phosphate 3-epimerase, EC 5.1.3.1
   Ribulose 5-phosphate ⇌ Xylulose 5-phosphate  (chloroplast)
   Genes: LOC119981440 or LOC120016703 or lcl_NC_052246.1_prot_XP_038725534.1_301 or lcl_NC_052246.1_prot_XP_038725535.1_302 or lcl_NC_052247.1_prot_XP_038680488.1_1018 or lcl_NC_052247.1_prot_XP_038680489.1_1019
Subsystem: MetaCyc:pentose phosphate pathway (non-oxidative branch) I

1. L-Leucine:2-oxoglutarate aminotransferase, EC 2.6.1.42
   alpha-Ketoglutarate, 2-Oxoglutarate + L-Leucine ⇌ Glutamate + 4-Methyl-2-oxopentanoate  (chloroplast)
   Genes: LOC119987172 or LOC120011724 or lcl_NC_052236.1_prot_XP_038701949.1_15 or lcl_NC_052236.1_prot_XP_038701952.1_19 or lcl_NC_052236.1_prot_XP_038701954.1_20 or lcl_NC_052236.1_prot_XP_038701955.1_21
Subsystem: MetaCyc:L-leucine degradation I

1. isopentenyl-diphosphate Delta3-Delta2-isomerase, EC 5.3.3.2
   [PR0101] Isopentenyl_diphosphate ⇌ Dimethylallyl_diphosphate  (chloroplast)
   Genes: LOC119992179 or LOC120007948 or lcl_NC_052253.1_prot_XP_038694770.1_25
Subsystem: MetaCyc:mevalonate pathway I (eukaryotes and bacteria)

1. Ferredoxin:NADP+ oxidoreductase, EC 1.18.1.2
   Nicotinamide adenine dinucleotide phosphate + H+, proton + 2 Reduced ferredoxin ⇌ Nicotinamide adenine dinucleotide phosphate - reduced + 2 Oxidized ferredoxin  (chloroplast)
   Genes: FNR2 and lcl_NC_052232.1_prot_XP_038717353.1_1549
Subsystem: MetaCyc:photosynthesis light reactions I (plastocyanin)

1. L-Valine:2-oxoglutarate aminotransferase, EC 2.6.1.42
   alpha-Ketoglutarate, 2-Oxoglutarate + L-Valine ⇌ Glutamate + 3-Methyl-2-oxobutanoate  (chloroplast)
   Genes: LOC119987172 or LOC120011724 or lcl_NC_052236.1_prot_XP_038701949.1_15 or lcl_NC_052236.1_prot_XP_038701952.1_19 or lcl_NC_052236.1_prot_XP_038701954.1_20 or lcl_NC_052236.1_prot_XP_038701955.1_21
Subsystem: MetaCyc:L-valine degradation I

1. prephenate hydro-lyase (decarboxylating; phenylpyruvate-forming), EC 4.2.1.91, 4.2.1.51
   H+, proton + Prephenate ⇌ H2O, water + CO2, carbon dioxide + Phenylpyruvate  (chloroplast)
   Genes: lcl_NC_052238.1_prot_XP_038707141.1_596
Subsystem: MetaCyc:L-phenylalanine biosynthesis III (cytosolic, plants)

1. ATP:carbamate phosphotransferase, EC 6.3.5.5
   Adenosine 5-triphosphate + Carbamate ⇌ Adenosine 5-diphosphate + H+, proton + Carbamoyl phosphate  (chloroplast)
   Genes: LOC120002997 or lcl_NC_052233.1_prot_XP_038723528.1_945 or lcl_NC_052233.1_prot_XP_038723533.1_946 or lcl_NC_052233.1_prot_XP_038723542.1_947
2. Carbamoyl-phosphate:L-ornithine carbamoyltransferase, EC 2.1.3.3
   L-Ornithine + Carbamoyl phosphate ⇌ Orthophosphate + L-Citrulline  (chloroplast)
   Genes: LOC120008624
Subsystem: MetaCyc:L-citrulline degradation

1. CBP synthase, EC 6.3.5.5
   H2O, water + 2 Adenosine 5-triphosphate + Glutamine + Bicarbonate → 2 Adenosine 5-diphosphate + Orthophosphate + Glutamate + 2 H+, proton + Carbamoyl phosphate  (chloroplast)
   Genes: (lcl_NC_052233.1_prot_XP_038723528.1_945 or lcl_NC_052233.1_prot_XP_038723533.1_946 or lcl_NC_052233.1_prot_XP_038723542.1_947) and CARA
2. carbamoyl-phosphate:L-aspartate carbamoyltransferase, EC 2.1.3.2
   Aspartate + Carbamoyl phosphate → Orthophosphate + H+, proton + N-Carbamoyl-L-aspartate  (chloroplast)
   Genes: LOC119985307 or LOC119989049
Subsystem: MetaCyc:UMP biosynthesis I

1. H-Ser kinase, EC 2.7.1.39
   Adenosine 5-triphosphate + Homoserine → Adenosine 5-diphosphate + H+, proton + O-Phosphohomoserine  (chloroplast)
   Genes: LOC119992268
2. O-phospho-L-homoserine phosphate-lyase (adding water;L-threonine-forming), EC 4.2.3.1
   H2O, water + O-Phosphohomoserine → Orthophosphate + L-Threonine  (chloroplast)
   Genes: LOC119993429 or lcl_NC_052254.1_prot_XP_038696507.1_1503
Subsystem: MetaCyc:L-threonine biosynthesis

1. malonyl-CoA:[acyl-carrier-protein] S-malonyltransferase, EC 2.3.1.39, 2.3.1.85, 2.3.1.86, 2.3.1.-
   [FA0705] CoA 3:1;O2 [Malonyl-Coenzyme A] + holo-[acyl-carrier-protein] ⇌ Coenzyme A + Malonyl-acyl-carrier-protein  (chloroplast)
Subsystem: Fatty acid metabolism

1. Phosphoenolpyruvate:D-erythrose-4-phosphate C-(1-carboxyvinyl)transferase (phosphate hydrolysing, 2-carboxy-2-oxoethyl-forming), EC 2.5.1.54
   H2O, water + Phosphoenolpyruvate + Erythrose 4-phosphate ⇌ Orthophosphate + 3-Deoxy-D-arabino-heptulosonate-7-phosphate  (chloroplast)
   Genes: LOC119981988 or LOC119999620 or LOC120010841 or lcl_NC_052237.1_prot_XP_038703222.1_1606 or lcl_NC_052243.1_prot_XP_038717659.1_1606 or lcl_NC_052248.1_prot_XP_038681056.1_1613
2. 2-Dehydro-3-deoxy-D-arabino-heptonate 7-phosphate phosphate-lyase (cyclyzing), EC 4.2.3.4
   3-Deoxy-D-arabino-heptulosonate-7-phosphate → Orthophosphate + 3-Dehydroquinate  (chloroplast)
   Genes: LOC120011915 or LOC120015448 or lcl_NC_052244.1_prot_XP_038719014.1_1713 or lcl_NC_052245.1_prot_XP_038723812.1_100
Subsystem: MetaCyc:3-dehydroquinate biosynthesis I

1. L-Isoleucine:2-oxoglutarate aminotransferase, EC 2.6.1.42
   alpha-Ketoglutarate, 2-Oxoglutarate + H+, proton + L-Isoleucine ⇌ Glutamate + (S)-3-Methyl-2-oxopentanoic acid  (chloroplast)
   Genes: LOC119987172 or LOC120011724 or lcl_NC_052236.1_prot_XP_038701949.1_15 or lcl_NC_052236.1_prot_XP_038701952.1_19 or lcl_NC_052236.1_prot_XP_038701954.1_20 or lcl_NC_052236.1_prot_XP_038701955.1_21
Subsystem: MetaCyc:L-isoleucine degradation I

1. alpha-D-Glucose 6-phosphate ketol-isomerase, EC 5.3.1.9
   alpha-D-Glucose 6-phosphate ⇌ D-Fructose 6-phosphate  (chloroplast)
   Genes: LOC120000782 or LOC120011417 or lcl_NC_052237.1_prot_XP_038704839.1_1564 or lcl_NC_052237.1_prot_XP_038704840.1_1565 or lcl_NC_052243.1_prot_XP_038718452.1_1653
Subsystem: MetaCyc:UDP-N-acetyl-D-glucosamine biosynthesis II

1. alpha-D-Glucose 6-phosphate ketol-isomerase, EC 5.3.1.9
   alpha-D-Glucose 6-phosphate ⇌ D-Fructose 6-phosphate  (chloroplast)
   Genes: LOC120000782 or LOC120011417 or lcl_NC_052237.1_prot_XP_038704839.1_1564 or lcl_NC_052237.1_prot_XP_038704840.1_1565 or lcl_NC_052243.1_prot_XP_038718452.1_1653
Subsystem: MetaCyc:sucrose degradation III (sucrose invertase)

1. 3-dehydroquinate hydro-lyase, EC 4.2.1.10
   3-Dehydroquinate ⇌ H2O, water + 3-Dehydroshikimate  (chloroplast)
Subsystem: MetaCyc:gallate biosynthesis

1. (spontaneous)
   L-glutamic ⇌ H2O, water + H+, proton + (S)-1-pyrroline-5-carboxylate  (chloroplast)
Subsystem: MetaCyc:L-proline biosynthesis I (from L-glutamate)

1. (spontaneous)
   L-glutamic ⇌ H2O, water + H+, proton + (S)-1-pyrroline-5-carboxylate  (chloroplast)
2. L-ornithine:2-oxo-acid aminotransferase, EC 2.6.1.13
   alpha-Ketoglutarate, 2-Oxoglutarate + L-Ornithine + H+, proton ⇌ Glutamate + L-glutamic  (chloroplast)
   Genes: GRMZM2G119583_T02.CDS or GRMZM2G119583_T01.CDS or GRMZM2G005973_T01.CDS
   Note: Evidence and GPR from Uniprot or BRENDA
Subsystem: MetaCyc:L-proline biosynthesis III (from L-ornithine)

1. (spontaneous)
   L-glutamic ⇌ H2O, water + H+, proton + (S)-1-pyrroline-5-carboxylate  (chloroplast)
Subsystem: MetaCyc:L-proline degradation I

1. carotenoid beta-end group lyase (decyclizing), EC 5.5.1.19
   Lycopene → gamma-carotene  (chloroplast)
   Genes: lcl_NC_052234.1_prot_XP_038695306.1_999
2. carotenoid beta-end group lyase (decyclizing), EC 5.5.1.19
   gamma-carotene → beta-Carotene  (chloroplast)
   Genes: lcl_NC_052234.1_prot_XP_038695306.1_999
Subsystem: MetaCyc:beta-carotene biosynthesis

1. zeaxanthin,NADH:oxygen oxidoreductase, EC 1.14.15.21
   O2, oxygen + 2 H+, proton + 2 Reduced ferredoxin + Zeaxanthin → H2O, water + 2 Oxidized ferredoxin + Antheraxanthin  (chloroplast)
   Genes: LOC120014403
2. zeaxanthin,NADH:oxygen oxidoreductase, EC 1.14.15.21
   O2, oxygen + 2 H+, proton + 2 Reduced ferredoxin + Antheraxanthin → H2O, water + 2 Oxidized ferredoxin + Violaxanthin  (chloroplast)
   Genes: LOC120014403
Subsystem: MetaCyc:violaxanthin, antheraxanthin and zeaxanthin interconversion

1. violaxanthin-neoxanthin isomerase (epoxide-opening), EC 5.3.99.9
   Violaxanthin ⇌ neoxanthin  (chloroplast)
2. rxn04758, EC 1.14.15.24
   neoxanthin ⇌ 9'-cis-Neoxanthin  (chloroplast)
   Genes: lcl_NC_052249.1_prot_XP_038683423.1_1799 or lcl_NC_052250.1_prot_XP_038686302.1_1422
Subsystem: MetaCyc:neoxanthin biosynthesis

1. 9'-cis-Neoxanthin:9-cis-epoxycarotenoid dioxygenase, EC 1.13.11.51
   O2, oxygen + 9'-cis-Neoxanthin ⇌ Xanthoxin + C25-Allenic-apo-aldehyde  (chloroplast)
   Genes: LOC119989589 or LOC119995140 or LOC120014446
Subsystem: MetaCyc:abscisic acid biosynthesis

1. beta-carotene,reduced ferredoxin [iron-sulfur] cluster:oxygen 3-oxidoreductase, EC 1.14.15.24
   O2, oxygen + 2 H+, proton + 2 Reduced ferredoxin + beta-Carotene → H2O, water + 2 Oxidized ferredoxin + beta-Cryptoxanthin  (chloroplast)
   Genes: lcl_NC_052249.1_prot_XP_038683423.1_1799 or lcl_NC_052250.1_prot_XP_038686302.1_1422
2. beta-cryptoxanthin,reduced ferredoxin [iron-sulfur] cluster:oxygen 3-oxidoreductase, EC 1.14.15.24
   O2, oxygen + 2 H+, proton + 2 Reduced ferredoxin + beta-Cryptoxanthin → H2O, water + 2 Oxidized ferredoxin + Zeaxanthin  (chloroplast)
   Genes: lcl_NC_052249.1_prot_XP_038683423.1_1799 or lcl_NC_052250.1_prot_XP_038686302.1_1422
Subsystem: MetaCyc:zeaxanthin biosynthesis

1. Phosphoglucomutase, EC 5.4.2.2
   beta-D-glucose 6-phosphate ⇌ Glucose 1-phosphate  (chloroplast)
   Genes: LOC119985679 or lcl_NC_052236.1_prot_XP_038701706.1_1216 or lcl_NC_052244.1_prot_XP_038721369.1_1081 or lcl_NC_052250.1_prot_XP_038685927.1_1330 or lcl_NC_052250.1_prot_XP_038685928.1_1329
2. alpha-D-glucose 1,6-phosphomutase, EC 5.4.2.2
   2 H+, proton + Glucose 1-phosphate ⇌ D-Glucose 6-phosphate  (chloroplast)
   Genes: LOC119985679 or lcl_NC_052250.1_prot_XP_038685927.1_1330 or lcl_NC_052250.1_prot_XP_038685928.1_1329
Subsystem: MetaCyc:GDP-alpha-D-glucose biosynthesis

1. Phosphoglucomutase, EC 5.4.2.2
   beta-D-glucose 6-phosphate ⇌ Glucose 1-phosphate  (chloroplast)
   Genes: LOC119985679 or lcl_NC_052236.1_prot_XP_038701706.1_1216 or lcl_NC_052244.1_prot_XP_038721369.1_1081 or lcl_NC_052250.1_prot_XP_038685927.1_1330 or lcl_NC_052250.1_prot_XP_038685928.1_1329
2. alpha-D-glucose 1,6-phosphomutase, EC 5.4.2.2
   2 H+, proton + Glucose 1-phosphate ⇌ D-Glucose 6-phosphate  (chloroplast)
   Genes: LOC119985679 or lcl_NC_052250.1_prot_XP_038685927.1_1330 or lcl_NC_052250.1_prot_XP_038685928.1_1329
Subsystem: MetaCyc:UDP-alpha-D-glucose biosynthesis

1. Phosphoglucomutase, EC 5.4.2.2
   beta-D-glucose 6-phosphate ⇌ Glucose 1-phosphate  (chloroplast)
   Genes: LOC119985679 or lcl_NC_052236.1_prot_XP_038701706.1_1216 or lcl_NC_052244.1_prot_XP_038721369.1_1081 or lcl_NC_052250.1_prot_XP_038685927.1_1330 or lcl_NC_052250.1_prot_XP_038685928.1_1329
2. alpha-D-glucose 1,6-phosphomutase, EC 5.4.2.2
   2 H+, proton + Glucose 1-phosphate ⇌ D-Glucose 6-phosphate  (chloroplast)
   Genes: LOC119985679 or lcl_NC_052250.1_prot_XP_038685927.1_1330 or lcl_NC_052250.1_prot_XP_038685928.1_1329
Subsystem: MetaCyc:dTDP-beta-L-rhamnose biosynthesis

1. L-ascorbate peroxidase, EC 1.11.1.11
   Hydrogen peroxide + 2 Ascorbate → 2 H2O, water + 2 Monodehydroascorbate  (chloroplast)
   Genes: LOC119997328
Subsystem: MetaCyc:ascorbate glutathione cycle

1. carbonate hydro-lyase (carbon-dioxide-forming), EC 4.2.1.1
   H+, proton + Bicarbonate ⇌ H2O, water + CO2, carbon dioxide  (chloroplast)
   Genes: LOC119983763 or LOC120009973
Subsystem: MetaCyc:CO2 fixation into oxaloacetate (anaplerotic)

1. carbonate hydro-lyase (carbon-dioxide-forming), EC 4.2.1.1
   H+, proton + Bicarbonate ⇌ H2O, water + CO2, carbon dioxide  (chloroplast)
   Genes: LOC119983763 or LOC120009973
Subsystem: MetaCyc:cyanate degradation

1. ATP sulfurylase, EC 2.7.7.4
   Adenosine 5-triphosphate + Sulfate + H+, proton → Diphosphate, Pyrophosphate + Adenosine 5-phosphosulfate  (chloroplast)
   Genes: LOC120000803 or LOC120003519 or LOC120009860 or LOC120014575 or lcl_NC_052232.1_prot_XP_038708467.1_429 or lcl_NC_052237.1_prot_XP_038704869.1_2230 or lcl_NC_052237.1_prot_XP_038704870.1_2231 or lcl_NC_052245.1_prot_XP_038722487.1_1560
2. ATP:adenylylsulfate 3'-phosphotransferase, EC 2.7.1.25
   Adenosine 5-triphosphate + 3 H+, proton + Adenosine 5-phosphosulfate → Adenosine 5-diphosphate + 3'-Phosphoadenylyl sulfate  (chloroplast)
   Genes: APK or APK4 or AKN2
   Note: Imported from aragem model, gpr from Uniprot
Subsystem: MetaCyc:sulfate activation for sulfonation

1. CBP synthase, EC 6.3.5.5
   H2O, water + 2 Adenosine 5-triphosphate + Glutamine + Bicarbonate → 2 Adenosine 5-diphosphate + Orthophosphate + Glutamate + 2 H+, proton + Carbamoyl phosphate  (chloroplast)
   Genes: (lcl_NC_052233.1_prot_XP_038723528.1_945 or lcl_NC_052233.1_prot_XP_038723533.1_946 or lcl_NC_052233.1_prot_XP_038723542.1_947) and CARA
Subsystem: UMP synthesis

1. Gln synthetase, EC 6.3.1.2
   Adenosine 5-triphosphate + Ammonia + Glutamate → Adenosine 5-diphosphate + Orthophosphate + Glutamine + H+, proton  (chloroplast)
   Genes: LOC120012169 or LOC120014708 or lcl_NC_052234.1_prot_XP_038697118.1_309 or lcl_NC_052234.1_prot_XP_038697930.1_523 or lcl_NC_052236.1_prot_XP_038701364.1_308 or lcl_NC_052244.1_prot_XP_038719395.1_2499 or lcl_NC_052244.1_prot_XP_038719396.1_2500 or lcl_NC_052245.1_prot_XP_038722669.1_1589 or lcl_NC_052247.1_prot_XP_038678917.1_876
Subsystem: MetaCyc:L-glutamine biosynthesis I

1. Gln synthetase, EC 6.3.1.2
   Adenosine 5-triphosphate + Ammonia + Glutamate → Adenosine 5-diphosphate + Orthophosphate + Glutamine + H+, proton  (chloroplast)
   Genes: LOC120012169 or LOC120014708 or lcl_NC_052234.1_prot_XP_038697118.1_309 or lcl_NC_052234.1_prot_XP_038697930.1_523 or lcl_NC_052236.1_prot_XP_038701364.1_308 or lcl_NC_052244.1_prot_XP_038719395.1_2499 or lcl_NC_052244.1_prot_XP_038719396.1_2500 or lcl_NC_052245.1_prot_XP_038722669.1_1589 or lcl_NC_052247.1_prot_XP_038678917.1_876
Subsystem: glutamine synthesis

1. For dehydrogenase, EC 1.2.1.2
   Nicotinamide adenine dinucleotide - reduced + CO2, carbon dioxide ⇌ Nicotinamide adenine dinucleotide + Formate  (chloroplast)
   Genes: lcl_NC_052242.1_prot_XP_038715950.1_716
2. For-THF ligase, EC 6.3.4.3
   Adenosine 5-triphosphate + Formate + 5,6,7,8-Tetrahydrofolate → Adenosine 5-diphosphate + Orthophosphate + 10-Formyltetrahydrofolate  (chloroplast)
   Genes: lcl_NC_052246.1_prot_XP_038725915.1_2064
Subsystem: THF recycling

1. NAD kinase, EC 2.7.1.23
   Adenosine 5-triphosphate + Nicotinamide adenine dinucleotide → Nicotinamide adenine dinucleotide phosphate + Adenosine 5-diphosphate + H+, proton  (chloroplast)
   Genes: LOC120016628
Subsystem: MetaCyc:NADP biosynthesis

1. NAD kinase, EC 2.7.1.23
   Adenosine 5-triphosphate + Nicotinamide adenine dinucleotide → Nicotinamide adenine dinucleotide phosphate + Adenosine 5-diphosphate + H+, proton  (chloroplast)
   Genes: LOC120016628
Subsystem: NADP synthesis

1. Fd-NO2 reductase, EC 1.7.7.1
   8 H+, proton + Nitrite + 6 Reduced ferredoxin → 2 H2O, water + Ammonia + 6 Oxidized ferredoxin  (chloroplast)
   Genes: LOC120014583 or lcl_NC_052233.1_prot_XP_038722502.1_372
Subsystem: MetaCyc:nitrate reduction II (assimilatory)

1. Fd-NO2 reductase, EC 1.7.7.1
   8 H+, proton + Nitrite + 6 Reduced ferredoxin → 2 H2O, water + Ammonia + 6 Oxidized ferredoxin  (chloroplast)
   Genes: LOC120014583 or lcl_NC_052233.1_prot_XP_038722502.1_372
Subsystem: nitrate assimilation

1. inorganic PPiase, EC 3.6.1.1
   H2O, water + Diphosphate, Pyrophosphate → 2 Orthophosphate + H+, proton  (chloroplast)
   Genes: LOC120003385
Subsystem: pyrophosphate recycling

1. Quinolinate synthase, EC 2.5.1.72
   Dihydroxyacetone phosphate + iminoaspartate → 2 H2O, water + Orthophosphate + H+, proton + quinolinate  (chloroplast)
   Genes: LOC119985108 or LOC120004088
2. quinolinic acid phosphoribosyltransferase, EC 2.4.2.19
   2 H+, proton + 5-Phosphoribosyl 1-pyrophosphate + quinolinate → CO2, carbon dioxide + Diphosphate, Pyrophosphate + Nicotinic acid ribonucleotide  (chloroplast)
   Genes: lcl_NC_052233.1_prot_XP_038709873.1_1541 or lcl_NC_052233.1_prot_XP_038709880.1_1540
Subsystem: NAD synthesis

1. R5P diphosphokinase, EC 2.7.6.1
   Adenosine 5-triphosphate + D-Ribose 5-phosphate → Adenosine 5-monophosphate + H+, proton + 5-Phosphoribosyl 1-pyrophosphate  (chloroplast)
   Genes: LOC119983651 or LOC119986633 or LOC120017065 or lcl_NC_052246.1_prot_XP_038726054.1_933 or lcl_NC_052246.1_prot_XP_038726055.1_934 or lcl_NC_052249.1_prot_XP_038683271.1_387 or lcl_NC_052251.1_prot_XP_038687202.1_89
Subsystem: PRPP synthesis

1. Ribokinase, EC 2.7.1.15
   Adenosine 5-triphosphate + D-Ribose → Adenosine 5-diphosphate + H+, proton + D-Ribose 5-phosphate  (chloroplast)
   Genes: LOC119988265
Subsystem: ADN salvage

1. Pyr dehydrogenase, EC 1.2.4.1
   (R)-N6-lipoyl-L-lysyl-[protein] + 2-(alpha-Hydroxyethyl)thiamine diphosphate → ThPP, Thiamine pyrophosphate + (R)-N6-(S8-acetyldihydrolipoyl)-L-lysine residue  (chloroplast)
   Genes: LOC119983836 or LOC120000092 or LOC120004521 or LOC120013872 or LOC120015063 or lcl_NC_052239.1_prot_XP_038709815.1_743 or lcl_NC_052244.1_prot_XP_038721761.1_2025 or lcl_NC_052245.1_prot_XP_038723198.1_724 or lcl_NC_052248.1_prot_XP_038681327.1_1462 or lcl_NC_052249.1_prot_XP_038683493.1_1145
2. DHL acetyltransferase, EC 2.3.1.12
   Coenzyme A + (R)-N6-(S8-acetyldihydrolipoyl)-L-lysine residue ⇌ [FA0705] CoA 2:0 [Acetyl coenzyme A] + (R)-N6-dihydrolipoyl-L-lysyl-(protein)  (chloroplast)
   Genes: LOC119980117 or LOC119996465
Subsystem: pyruvate decarboxylation

1. UDPG epimerase, EC 5.1.3.2
   UDP-Glucose ⇌ UDP-alpha-D-galactose  (chloroplast)
Subsystem: MetaCyc:UDP-alpha-D-galactose biosynthesis

1. UDPG epimerase, EC 5.1.3.2
   UDP-Glucose ⇌ UDP-alpha-D-galactose  (chloroplast)
Subsystem: UDP-galactose synthesis

1. glycerol 3-phosphate acyltransferase, EC 2.3.1.15
   sn-Glycerol 3-phosphate [chloroplast] + [FA0706] 16:0-acp [Hexadecanoyl-[acyl-carrier-protein]] [chloroplast] → holo-[acyl-carrier-protein] [chloroplast] + [GP1005] LPA(16:0/0:0) [chloroplastMembrane]
   Genes: LOC119981124
   Evidence: PMID 16774646
2. glycerol 3-phosphate acyltransferase, EC 2.3.1.15
   sn-Glycerol 3-phosphate [chloroplast] + [FA0706] 18:1(9Z)-acp [Oleoyl-(acyl-carrier-protein)] [chloroplast] → holo-[acyl-carrier-protein] [chloroplast] + [GP1005] LPA(18:1(9Z)/0:0), prokaryotic [chloroplastMembrane]
   Genes: LOC119981124
   Evidence: PMID 16774646
Subsystem: lysophosphatidic acid synthesis, chloroplast

1. 1-acyl-sn-glycerol-3-phosphate acyltransferase, EC 2.3.1.n4
   [FA0706] 16:0-acp [Hexadecanoyl-[acyl-carrier-protein]] [chloroplast] + [GP1005] LPA(16:0/0:0) [chloroplastMembrane] → holo-[acyl-carrier-protein] [chloroplast] + [GP1001] PA(16:0/16:0) [chloroplastMembrane]
   Evidence: PMID 15169931
2. 1-acyl-sn-glycerol-3-phosphate acyltransferase, EC 2.3.1.n4
   [FA0706] 16:0-acp [Hexadecanoyl-[acyl-carrier-protein]] [chloroplast] + [GP1005] LPA(18:1(9Z)/0:0), prokaryotic [chloroplastMembrane] → holo-[acyl-carrier-protein] [chloroplast] + [GP1001] PA(18:1(9Z)/16:0), prokaryotic [chloroplastMembrane]
   Evidence: PMID 15169931
Subsystem: phosphatidic acid synthesis, chloroplast

1. CDP-diacylglycerol synthase, EC 2.7.7.41
   Cytidine triphosphate [chloroplast] + H+, proton [chloroplast] + [GP1001] PA(18:1(9Z)/16:0), prokaryotic [chloroplastMembrane] → Diphosphate, Pyrophosphate [chloroplast] + [GP1301] CDP-DG(18:1(9Z)/16:0), prokaryotic [chloroplastMembrane]
Subsystem: CDP-diacylglycerol synthesis, chloroplast

1. phosphatidylglycerol-phosphate synthase, EC 2.7.8.5
   sn-Glycerol 3-phosphate [chloroplast] + [GP1301] CDP-DG(18:1(9Z)/16:0), prokaryotic [chloroplastMembrane] → Cytidine 5-monophosphate [chloroplast] + H+, proton [chloroplast] + [GP0501] PGP(18:1(9Z)/16:0), prokaryotic [chloroplastMembrane]
   Genes: lcl_NC_052240.1_prot_XP_038712487.1_1144 or lcl_NC_052247.1_prot_XP_038680555.1_479
Subsystem: phosphatidylglycerophosphate synthesis, chloroplast

1. omega-6 fatty acid desaturase, chloroplastic, EC 1.14.19.23
   O2, oxygen [chloroplast] + 2 H+, proton [chloroplast] + 2 Reduced ferredoxin [chloroplast] + [GL0501] SQDG(18:1(9Z)/16:0), prokaryotic [chloroplastMembrane] → 2 H2O, water [chloroplast] + 2 Oxidized ferredoxin [chloroplast] + [GL0501] SQDG(18:2(9Z,12Z)/16:0), prokaryotic [chloroplastMembrane]
   Genes: LOC119997709
Subsystem: sulfolipid synthesis, prokaryotic pathway

1. UDP-sulfoquinovose synthase, EC 3.13.1.1
   UDP-Glucose + H+, proton + Sulfite → H2O, water + UDP-6-sulfoquinovose  (chloroplast)
   Genes: LOC119997054
Subsystem: MetaCyc:sulfoquinovosyl diacylglycerol biosynthesis

1. sulfoquinovosyl transferase, EC 2.4.1.-
   UDP-6-sulfoquinovose [chloroplast] + [GL0201] DG(16:0/18:2(9Z,12Z)), eukaryotic [chloroplastMembrane] → Uridine diphosphate [chloroplast] + H+, proton [chloroplast] + [GL0501] SQDG(16:0/18:2(9Z,12Z)), eukaryotic [chloroplastMembrane]
Subsystem: sulfolipid synthesis, eukaryotic pathway

1. heat Inducible Lipase, EC 3.1.1.-
   H2O, water [chloroplast] + [GL0501] MGDG(18:2(9Z,12Z)_18:3(9Z,12Z,15Z)) [chloroplastMembrane] → H+, proton [chloroplast] + [FA0101] FA 18:3(9Z,12Z,15Z) [chloroplastMembrane] + [GL0401] MGMG(0:0/18:2(9Z,12Z)) [chloroplast]
Subsystem: lipid remodeling, heat shock stress

1. Allene oxide synthase, EC 4.2.1.92
   [FA0200] FA 18:3;O2 [(9Z,11E,15Z)-(13S)-Hydroperoxyoctadeca-9,11,15-trienoate] [chloroplastMembrane] → H2O, water [chloroplast] + [FA0200] FA 18:4;O [(9Z)-(13S)-12,13-Epoxyoctadeca-9,11,15-trienoate] [chloroplastMembrane]
   Genes: LOC119999275 or LOC120010130 or LOC120010241
Subsystem: MetaCyc:jasmonic acid biosynthesis

1. Allene oxide synthase, EC 4.2.1.92
   [FA0200] FA 18:3;O2 [(9Z,11E,15Z)-(13S)-Hydroperoxyoctadeca-9,11,15-trienoate] [chloroplastMembrane] → H2O, water [chloroplast] + [FA0200] FA 18:4;O [(9Z)-(13S)-12,13-Epoxyoctadeca-9,11,15-trienoate] [chloroplastMembrane]
   Genes: LOC119999275 or LOC120010130 or LOC120010241
Subsystem: oxylipin metabolism

1. dimethylallyltranstransferase_d0, EC 2.5.1.1
   [PR0101] Isopentenyl_diphosphate + Dimethylallyl_diphosphate → Diphosphate, Pyrophosphate + Geranyl_diphosphate  (chloroplast)
Subsystem: MetaCyc:geranyl diphosphate biosynthesis

1. dimethylallyltranstransferase_d0, EC 2.5.1.1
   [PR0101] Isopentenyl_diphosphate + Dimethylallyl_diphosphate → Diphosphate, Pyrophosphate + Geranyl_diphosphate  (chloroplast)
2. (2E,6E)-farnesyl diphosphate synthase, EC 2.5.1.10
   [PR0101] Isopentenyl_diphosphate + Geranyl_diphosphate → Diphosphate, Pyrophosphate + [PR010301] trans_trans-Farnesyl_diphosphate  (chloroplast)
Subsystem: MetaCyc:trans, trans-farnesyl diphosphate biosynthesis

1. (2E,6E)-farnesyl diphosphate synthase, EC 2.5.1.10
   [PR0101] Isopentenyl_diphosphate + Geranyl_diphosphate → Diphosphate, Pyrophosphate + [PR010301] trans_trans-Farnesyl_diphosphate  (chloroplast)
Subsystem: MetaCyc:polyisoprenoid biosynthesis

1. geranylgeranyl pyrophosphate synthetase d0, EC 2.5.1.29
   [PR0101] Isopentenyl_diphosphate + [PR010301] trans_trans-Farnesyl_diphosphate ⇌ Diphosphate, Pyrophosphate + Geranylgeranyl_diphosphate  (chloroplast)
   Genes: SPS2 or lcl_NC_052250.1_prot_XP_038686531.1_773 or lcl_NC_052250.1_prot_XP_038686532.1_772 or lcl_NC_052250.1_prot_XP_038686533.1_774 or AT2G18620 or AT3G14510 or AT3G14530 or GGPS3 or AT3G29430 or AT3G32040 or GGPS1 or (GGR and GGPS1)
Subsystem: MetaCyc:geranylgeranyl diphosphate biosynthesis